1778.15 (emmamglass/ProbioticsAndWomensHealth): Phenylalanine, tyrosine and tryptophan biosynthesis
Organism: Mycobacterium gordonae
17 reactions and 23 genes.
The model file names no subsystems; reactions are grouped by the subsystem or pathway that their identifiers have in BiGG, VMH, KEGG or MetaCyc, so a group may be only a fragment of its pathway.
Gene identifiers with a prefix, such as sacg:FDZ84_20980, appear to be sequence matches in KEGG and can belong to other species.

1. Dahpsyn-Rxn.N (rxn38069_c), EC 2.5.1.54, 4.1.2.15
   D-Erythrose4-phosphate + H2O + Phosphoenolpyruvate → DAHP + Phosphate  (cytosol)
   Genes: sacg:FDZ84_20980 or mshg:MSG_03069

2. 3-Dehydroquinate-Synthase-Rxn.D (rxn32559_c), EC 4.2.3.4
   DAHP → Phosphate + 5-Dehydroquinate  (cytosol)
   Genes: mmi:MMAR_2177

3. 3-DEHYDROQUINATE-DEHYDRATASE-RXN (rxn30580_c), EC 4.2.1.10
   5-Dehydroquinate ⇌ 3-Dehydroshikimate + H2O  (cytosol)
   Genes: mcz:BN45_50924

4. Shikimate 5-Dehydrogenase (rxn27110_c), EC 1.1.1.25, 1.1.1.282
   Shikimate + NADP ⇌ NADPH + H+ + 3-Dehydroshikimate  (cytosol)
   Genes: ptp:RCA23_c30470 or mkn:MKAN_26430

5. L-Arogenate hydro-lyase (decarboxylating) (rxn19253_c), EC 4.2.1.51, 4.2.1.91
   Pretyrosine + H+ → H2O + CO2 + L-Phenylalanine  (cytosol)
   Genes: mkn:MKAN_14330 or dts:BI380_21050 or cun:Cul210932_2191 or alq:C7Y71_000395

6. 1-(2-Carboxyphenylamino)-1-deoxy-D-ribulose-5-phosphate (rxn33706_c), EC 4.1.1.48
   1-(2-carboxyphenylamino)-1-deoxyribulose 5-phosphate + H+ → H2O + CO2 + Indoleglycerol phosphate  (cytosol)
   Genes: mshg:MSG_02270

7. (1S,2R)-1-C-(Indol-3-Yl)Glycerol 3-Phosphate D-Glyceraldehyde-3-Phosphate-Lyase (rxn33281_c), EC 4.1.2.8, 4.2.1.20
   Indoleglycerol phosphate ⇌ indol + Glyceraldehyde3-phosphate  (cytosol)
   Genes: mmi:MMAR_2414 or mmi:MMAR_2415

8. L-Serine hydro-lyase (adding indoleglycerol-phosphate) (rxn30979_c), EC 4.2.1.122, 4.2.1.20
   L-Serine + indol → L-Tryptophan + H2O  (cytosol)
   Genes: mmi:MMAR_2414 or mmi:MMAR_2415

9. ATP:shikimate 3-phosphotransferase (rxn38710_c), EC 2.7.1.71
   ATP + Shikimate ⇌ ADP + H+ + 3-phosphoshikimate  (cytosol)
   Genes: mkn:MKAN_26455

10. 3-Phosphoshikimate 1-Carboxyvinyltransferase (rxn33166_c), EC 2.5.1.19
   3-phosphoshikimate + Phosphoenolpyruvate → 5-O--1-Carboxyvinyl-3-phosphoshikimate + Phosphate  (cytosol)
   Genes: mmi:MMAR_1320

11. Chorismate Synthase (rxn32460_c), EC 4.2.3.5
   5-O--1-Carboxyvinyl-3-phosphoshikimate → Phosphate + Chorismate  (cytosol)
   Genes: mcq:BN44_50539

12. Chorismate Mutase (rxn33299_c), EC 5.4.99.5
   Chorismate → Prephenate  (cytosol)
   Genes: mli:MULP_04772 or mtu:Rv1885c

13. Prephenate Dehydratase (rxn33346_c), EC 4.2.1.51, 4.2.1.91
   H+ + Prephenate → H2O + CO2 + Phenylpyruvate  (cytosol)
   Genes: mkn:MKAN_14330 or dts:BI380_21050 or cun:Cul210932_2191 or alq:C7Y71_000395

14. Prephenate Dehydrogenase (rxn33078_c), EC 1.3.1.12
   NAD + Prephenate → NADH + CO2 + p-hydroxyphenylpyruvate  (cytosol)
   Genes: mtc:MT3861

15. ANS (rxn38043_c), EC 4.1.3.27
   L-Glutamine + Chorismate → Pyruvate + L-Glutamate + H+ + Anthranilate  (cytosol)
   Genes: mtu:Rv1609 or sen:SACE_5354

16. ANPRT (rxn38274_c), EC 2.4.2.18
   Anthranilate + PRPP → N-5-phosphoribosyl-anthranilate + PPi + H+  (cytosol)
   Genes: daa:AKL17_1428 or mcz:BN45_50518

17. Chorismate Pyruvate-Lyase (Amino-Accepting; Anthranilate-Forming) (rxn32242_c), EC 4.1.3.27
   NH3 + Chorismate → H2O + Pyruvate + H+ + Anthranilate  (cytosol)
   Genes: mtu:Rv1609 or sen:SACE_5354

Genes: mli:MULP_04772, mtu:Rv1885c, sacg:FDZ84_20980, mshg:MSG_03069, mcz:BN45_50924, ptp:RCA23_c30470, mkn:MKAN_26430, daa:AKL17_1428, mcz:BN45_50518, mkn:MKAN_14330, dts:BI380_21050, cun:Cul210932_2191, alq:C7Y71_000395, mmi:MMAR_2414, mmi:MMAR_2415, mtu:Rv1609, sen:SACE_5354, mshg:MSG_02270, mmi:MMAR_1320, mmi:MMAR_2177, mtc:MT3861, mcq:BN44_50539, mkn:MKAN_26455